Evidenced-Zma-Model_SEED_model (cropsinsilico/tissue-specific-FBA-models): Glycolysis / Gluconeogenesis
Organism: Zea mays
54 reactions and 220 genes.
The model file names no subsystems; reactions are grouped by the subsystem or pathway that their identifiers have in BiGG, VMH, KEGG or MetaCyc, so a group may be only a fragment of its pathway.

reaction | equation | compartment | EC | gene rule | PMID
rxn31361_d0: pyruvate dehydrogenase E1 component alpha subunit chloroplast d0 | TPP + Pyruvate + H+ → 2-Hydroxyethyl-ThPP + CO2 | plastid_0 | 1.2.4.1 | GRMZM2G143008_T01.CDS or GRMZM2G077215_T01.CDS or GRMZM2G033894_T01.CDS or GRMZM2G088565_T03.CDS or GRMZM2G407044_T01.CDS or GRMZM2G127546_T01.CDS or GRMZM2G007647_T01.CDS or GRMZM2G407044_T03.CDS or GRMZM2G088565_T02.CDS or GRMZM2G407044_T02.CDS or GRMZM2G033894_T02.CDS or GRMZM2G127546_T02.CDS or GRMZM2G143357_T01.CDS or GRMZM2G088565_T01.CDS | -
rxn31360_m0: pyruvate dehydrogenase E1 component alpha subunit chloroplast m0 | TPP + Pyruvate + H+ → 2-Hydroxyethyl-ThPP + CO2 | mitochondria_0 | 1.2.4.1 | GRMZM2G043198_T04.CDS or GRMZM2G043198_T01.CDS or GRMZM2G128121_T01.CDS or GRMZM2G043198_T03.CDS or GRMZM2G140150_T01.CDS or GRMZM2G361693_T01.CDS or GRMZM2G097226_T01.CDS or GRMZM2G097226_T02.CDS or GRMZM2G043198_T02.CDS or GRMZM2G027627_T01.CDS | -
rxn20509_d0: phosphoenol transphosphorylase d0 | ATP + Pyruvate ⇌ ADP + Phosphoenolpyruvate + H+ | plastid_0 | 2.7.1.40 | GRMZM2G033526_T03.CDS or GRMZM2G066290_T01.CDS or GRMZM2G152686_T01.CDS or GRMZM2G066290_T02.CDS or GRMZM2G078200_T01.CDS or GRMZM2G033526_T02.CDS or GRMZM2G144730_T01.CDS or GRMZM2G150098_T01.CDS or GRMZM2G033526_T01.CDS or GRMZM2G152686_T02.CDS or GRMZM2G008714_T01.CDS | -
rxn27659_d0: short chain fatty acyl-CoA synthetase d0 | ATP + Acetate + CoA → Acetyl-CoA + PPi + AMP + H+ | plastid_0 | 6.2.1.1 | GRMZM2G157269_T01.CDS or GRMZM2G162663_T03.CDS or GRMZM2G162663_T02.CDS or GRMZM2G162663_T01.CDS | -
rxn30338_x0: acetyl-CoA synthetase x0 | ATP + Acetate + CoA → Acetyl-CoA + PPi + AMP + H+ | peroxisome_0 | 6.2.1.1 | GRMZM2G013783_T02.CDS or GRMZM2G013783_T01.CDS or GRMZM2G152417_T01.CDS | -
rxn00247_c0: ATP oxaloacetate carboxy-lyase transphosphorylating;phosphoenolpyruvate-forming | ATP + Oxaloacetate → ADP + Phosphoenolpyruvate + CO2 | cytosol_0 | 4.1.1.49 | GRMZM5G870932_T01.CDS or GRMZM2G001696_T02.CDS or GRMZM2G001696_T01.CDS | -
rxn00148_c0: ATP pyruvate 2-O-phosphotransferase | ATP + Pyruvate ⇌ ADP + Phosphoenolpyruvate + H+ | cytosol_0 | 2.7.1.40 | GRMZM2G033526_T02.CDS or GRMZM2G150098_T01.CDS or GRMZM2G152686_T02.CDS or GRMZM2G309363_T01.CDS or GRMZM2G003883_T01.CDS or GRMZM2G152686_T01.CDS or GRMZM2G066290_T01.CDS or GRMZM2G033526_T03.CDS or GRMZM2G066290_T02.CDS or GRMZM2G004534_T01.CDS or GRMZM2G078200_T01.CDS or GRMZM2G144730_T01.CDS or GRMZM2G033526_T01.CDS or GRMZM2G119175_T02.CDS or GRMZM2G008714_T01.CDS or GRMZM2G119175_T01.CDS | -
rxn00459_c0: 2-phospho-D-glycerate hydro-lyase phosphoenolpyruvate-forming | 2-Phospho-D-glycerate ⇌ Phosphoenolpyruvate + H2O | cytosol_0 | 4.2.1.11 | GRMZM2G446253_T01.CDS or GRMZM2G064302_T01.CDS or GRMZM2G048371_T03.CDS or GRMZM2G048371_T01.CDS or GRMZM2G048371_T02.CDS or GRMZM2G009030_T01.CDS or GRMZM2G064302_T02.CDS or GRMZM2G131539_T03.CDS or GRMZM2G131539_T01.CDS or GRMZM2G034848_T01.CDS or GRMZM2G064302_T03.CDS or GRMZM2G131539_T02.CDS or GRMZM2G481529_T01.CDS | -
rxn00247_n0: ATP oxaloacetate carboxy-lyase transphosphorylating;phosphoenolpyruvate-forming n0 | ATP + Oxaloacetate → ADP + Phosphoenolpyruvate + CO2 | nucleus_0 | 4.1.1.49 | GRMZM5G870932_T01.CDS or GRMZM2G001696_T02.CDS or GRMZM2G001696_T01.CDS | -
rxn37953_n0: 14-3-2-protein | 2-Phospho-D-glycerate ⇌ Phosphoenolpyruvate + H2O | nucleus_0 | 4.2.1.11 | GRMZM2G446253_T01.CDS or GRMZM2G064302_T01.CDS or GRMZM2G048371_T03.CDS or GRMZM2G048371_T01.CDS or GRMZM2G048371_T02.CDS or GRMZM2G009030_T01.CDS or GRMZM2G064302_T02.CDS or GRMZM2G131539_T03.CDS or GRMZM2G131539_T01.CDS or GRMZM2G034848_T01.CDS or GRMZM2G064302_T03.CDS or GRMZM2G131539_T02.CDS or GRMZM2G481529_T01.CDS | -
rxn00499_c0: (S)-Lactate:NAD+ oxidoreductase | L-Lactate + NAD ⇌ Pyruvate + NADH + H+ | cytosol_0 | 1.1.1.27 | GRMZM2G128929_T01.CDS or GRMZM2G128929_T02.CDS or GRMZM2G173192_T01.CDS | -
rxn00011_c0: pyruvate thiamin diphosphate acetaldehydetransferase decarboxylating | TPP + Pyruvate + H+ → 2-Hydroxyethyl-ThPP + CO2 | cytosol_0 | 4.1.1.1 | GRMZM2G043198_T04.CDS or GRMZM2G077215_T01.CDS or GRMZM2G033894_T01.CDS or GRMZM2G043198_T01.CDS or GRMZM2G127546_T01.CDS or GRMZM2G007647_T01.CDS or GRMZM2G043198_T03.CDS or GRMZM2G407044_T03.CDS or GRMZM2G088565_T02.CDS or AC197705.4_FGT001.CDS or GRMZM2G407044_T02.CDS or GRMZM2G097226_T01.CDS or GRMZM2G033894_T02.CDS or GRMZM2G043198_T02.CDS or GRMZM2G027627_T01.CDS or GRMZM2G088565_T01.CDS or GRMZM2G143008_T01.CDS or GRMZM2G088565_T03.CDS or GRMZM2G407044_T01.CDS or GRMZM2G128121_T01.CDS or GRMZM2G140150_T01.CDS or GRMZM2G361693_T01.CDS or GRMZM2G097226_T02.CDS or GRMZM2G127546_T02.CDS or GRMZM2G038821_T01.CDS or GRMZM2G143357_T01.CDS | -
rxn00543_c0: Ethanol:NAD+ oxidoreductase | Ethanol + NAD ⇌ Acetaldehyde + NADH + H+ | cytosol_0 | 1.1.1.1 | GRMZM2G098346_T01.CDS or GRMZM2G442658_T07.CDS or GRMZM2G700188_T05.CDS or GRMZM2G442658_T08.CDS or GRMZM2G700188_T01.CDS or GRMZM2G442658_T03.CDS or GRMZM2G442658_T04.CDS or GRMZM2G442658_T02.CDS or GRMZM2G090980_T06.CDS or GRMZM2G046070_T01.CDS or GRMZM2G090980_T03.CDS or GRMZM2G443445_T01.CDS or GRMZM2G090980_T04.CDS or GRMZM5G844562_T01.CDS or AC234163.1_FGT002.CDS or GRMZM2G700188_T03.CDS or GRMZM2G046070_T03.CDS or GRMZM2G442658_T05.CDS or GRMZM2G046070_T02.CDS or GRMZM2G700188_T02.CDS or GRMZM5G844562_T03.CDS or GRMZM2G090980_T02.CDS or GRMZM5G844562_T02.CDS or GRMZM2G700188_T04.CDS or GRMZM2G442658_T06.CDS or GRMZM2G090980_T01.CDS or GRMZM2G118610_T01.CDS or GRMZM2G442658_T01.CDS or GRMZM2G090980_T05.CDS | -
rxn00506_c0: Acetaldehyde:NAD+ oxidoreductase | Acetaldehyde + H2O + NAD → NADH + 2 H+ + Acetate | cytosol_0 | 1.2.1.3 | GRMZM2G058675_T01.CDS or GRMZM2G125268_T01.CDS or GRMZM2G125268_T03.CDS or GRMZM2G125268_T02.CDS or GRMZM2G058675_T02.CDS | -
rxn00175_c0: Acetate:CoA ligase (AMP-forming) | ATP + Acetate + CoA → Acetyl-CoA + PPi + AMP + H+ | cytosol_0 | 6.2.1.1 | GRMZM2G157269_T01.CDS or GRMZM2G162663_T03.CDS or GRMZM2G013783_T02.CDS or GRMZM2G162663_T02.CDS or GRMZM2G013783_T01.CDS or GRMZM2G152417_T01.CDS or GRMZM2G162663_T01.CDS | -
rxn00543_w0: Ethanol:NAD+ oxidoreductase | Ethanol + NAD ⇌ Acetaldehyde + NADH + H+ | cell_Wall_0 | 1.1.1.1 | GRMZM5G844562_T02.CDS or GRMZM5G844562_T03.CDS or GRMZM5G844562_T01.CDS | -
rxn00704_c0: alpha-D-Glucose 1-phosphate 1,6-phosphomutase | Glucose-1-phosphate ⇌ 6-O-phosphonato-alpha-D-glucopyranose | cytosol_0 | 5.4.2.2 | GRMZM2G025854_T01.CDS or GRMZM2G025854_T03.CDS or GRMZM2G109383_T02.CDS or GRMZM2G025854_T02.CDS or GRMZM2G025854_T04.CDS or GRMZM2G109383_T01.CDS or GRMZM2G023289_T02.CDS or GRMZM2G025854_T05.CDS or GRMZM2G023289_T01.CDS or GRMZM2G023289_T03.CDS | -
rxn15364_c0: alpha-D-Glucose 6-phosphate ketol-isomerase | 6-O-phosphonato-alpha-D-glucopyranose ⇌ 6-O-phosphonato-beta-D-fructofuranose | cytosol_0 | 5.3.1.9 | GRMZM2G076075_T02.CDS or GRMZM2G140614_T01.CDS or GRMZM2G076075_T01.CDS or GRMZM2G140614_T02.CDS | -
rxn02380_c0: beta-D-Glucose 6-phosphate ketol-isomerase | beta-D-Glucose 6-phosphate ⇌ 6-O-phosphonato-beta-D-fructofuranose | cytosol_0 | 5.3.1.9 | GRMZM2G076075_T02.CDS or GRMZM2G140614_T01.CDS or GRMZM2G076075_T01.CDS or GRMZM2G140614_T02.CDS | -
rxn15493_c0: ATP D-fructose-6-phosphate 1-phosphotransferase | ATP + 6-O-phosphonato-beta-D-fructofuranose → ADP + 1,6-di-O-phosphonato-beta-D-fructofuranose + H+ | cytosol_0 | 2.7.1.11 | GRMZM2G009591_T01.CDS or GRMZM2G139360_T04.CDS or GRMZM5G879882_T02.CDS or GRMZM5G879882_T01.CDS or GRMZM2G127717_T01.CDS or GRMZM2G139360_T05.CDS or GRMZM2G009591_T02.CDS or GRMZM5G879882_T03.CDS or GRMZM2G127717_T02.CDS or AC213693.3_FGT003.CDS or GRMZM2G139360_T01.CDS or GRMZM2G139360_T03.CDS or GRMZM2G127717_T03.CDS or GRMZM2G004932_T01.CDS or GRMZM2G139360_T02.CDS or GRMZM2G139360_T06.CDS | -
rxn15116_c0: beta-D-fructose-1 6-bisphosphate D-glyceraldehyde-3-phosphate-lyase glycerone-phosphate-forming | 1,6-di-O-phosphonato-beta-D-fructofuranose ⇌ Glycerone-phosphate + Glyceraldehyde3-phosphate | cytosol_0 | 4.1.2.13 | GRMZM2G066024_T01.CDS or GRMZM2G155253_T02.CDS or GRMZM2G155253_T01.CDS or GRMZM2G069195_T01.CDS or GRMZM2G057823_T01.CDS or GRMZM2G046284_T01.CDS or GRMZM2G345493_T03.CDS or GRMZM2G046284_T02.CDS or GRMZM2G089365_T02.CDS or GRMZM2G089365_T01.CDS or GRMZM2G345493_T01.CDS or GRMZM2G345493_T02.CDS | -
rxn00747_c0: D-glyceraldehyde-3-phosphate aldose-ketose-isomerase | Glyceraldehyde3-phosphate ⇌ Glycerone-phosphate | cytosol_0 | 5.3.1.1 | GRMZM2G018177_T02.CDS or GRMZM2G018177_T01.CDS or GRMZM2G002807_T01.CDS or GRMZM5G852968_T03.CDS or GRMZM5G852968_T02.CDS or GRMZM2G018177_T03.CDS or GRMZM2G030784_T01.CDS or GRMZM5G852968_T01.CDS or GRMZM2G030784_T02.CDS | -
rxn00779_c0: D-glyceraldehyde 3-phosphate:NADP+ oxidoreductase | Glyceraldehyde3-phosphate + NADP + H2O ⇌ NADPH + 2 H+ + 3-Phosphoglycerate | cytosol_0 | 1.2.1.9 | GRMZM2G035268_T03.CDS or GRMZM2G035268_T01.CDS or GRMZM2G035268_T02.CDS | -
rxn01100_c0: ATP:3-phospho-D-glycerate 1-phosphotransferase | ATP + 3-Phosphoglycerate ⇌ ADP + 1,3-Bisphospho-D-glycerate | cytosol_0 | 2.7.2.3 | GRMZM2G382914_T04.CDS or GRMZM2G089136_T01.CDS or GRMZM2G083016_T02.CDS or GRMZM2G047028_T02.CDS or GRMZM2G089136_T02.CDS or GRMZM2G047028_T01.CDS or GRMZM2G382914_T01.CDS or GRMZM2G382914_T03.CDS or GRMZM2G382914_T02.CDS or GRMZM2G083016_T01.CDS or GRMZM2G083016_T03.CDS or GRMZM2G382914_T05.CDS | -
rxn00781_c0: D-Glyceraldehyde-3-phosphate:NAD+ oxidoreductase(phosphorylating) | Phosphate + Glyceraldehyde3-phosphate + NAD ⇌ NADH + H+ + 1,3-Bisphospho-D-glycerate | cytosol_0 | 1.2.1.12 | GRMZM2G071630_T01.CDS or GRMZM2G046804_T02.CDS or GRMZM2G046804_T05.CDS or GRMZM2G176307_T01.CDS or GRMZM5G845611_T01.CDS or GRMZM2G046804_T04.CDS or GRMZM2G046804_T01.CDS or GRMZM2G046804_T08.CDS or GRMZM2G039723_T01.CDS or GRMZM2G104632_T01.CDS or GRMZM2G180625_T01.CDS or GRMZM2G180625_T03.CDS or GRMZM2G051004_T01.CDS or GRMZM2G176307_T02.CDS or GRMZM2G046804_T03.CDS or GRMZM2G162845_T01.CDS or GRMZM2G046804_T07.CDS or GRMZM2G046804_T06.CDS or GRMZM2G180625_T02.CDS or GRMZM2G071630_T02.CDS or GRMZM5G821433_T01.CDS | -
rxn00782_c0: D-Glyceraldehyde-3-phosphate:NADP+ oxidoreductase(phosphorylating) | Phosphate + Glyceraldehyde3-phosphate + NADP ⇌ NADPH + H+ + 1,3-Bisphospho-D-glycerate | cytosol_0 | 1.2.1.13 | GRMZM2G162845_T01.CDS or GRMZM2G039723_T01.CDS or GRMZM5G845611_T01.CDS or GRMZM5G821433_T01.CDS | -
rxn01106_c0: 2-Phospho-D-glycerate 2,3-phosphomutase | 2-Phospho-D-glycerate ⇌ 3-Phosphoglycerate | cytosol_0 | 5.4.2.1 | GRMZM2G003385_T02.CDS or GRMZM5G833389_T02.CDS or GRMZM5G833389_T01.CDS or GRMZM2G003385_T01.CDS | -
rxn15494_c0: beta-D-Fructose 1 6-bisphosphate 1-phosphohydrolase | 1,6-di-O-phosphonato-beta-D-fructofuranose + H2O ⇌ 6-O-phosphonato-beta-D-fructofuranose + Phosphate | cytosol_0 | 3.1.3.11 | GRMZM2G306732_T01.CDS or GRMZM2G322953_T04.CDS or GRMZM2G095287_T01.CDS or GRMZM2G306732_T02.CDS or GRMZM2G322953_T01.CDS or GRMZM5G836250_T01.CDS or GRMZM5G836250_T03.CDS or GRMZM2G322953_T05.CDS or GRMZM5G836250_T02.CDS or GRMZM2G322953_T02.CDS or GRMZM2G322953_T03.CDS | -
rxn20583_d0: phosphoglucose mutase d0 | Glucose-1-phosphate ⇌ 6-O-phosphonato-alpha-D-glucopyranose | plastid_0 | 5.4.2.2 | GRMZM2G025854_T01.CDS or GRMZM2G025854_T03.CDS or GRMZM2G025854_T05.CDS or GRMZM2G025854_T02.CDS or GRMZM2G025854_T04.CDS | -
rxn24133_d0: RXN-6182 | 6-O-phosphonato-alpha-D-glucopyranose ⇌ 6-O-phosphonato-beta-D-fructofuranose | plastid_0 | 5.3.1.9 | GRMZM2G076075_T02.CDS or GRMZM2G140614_T01.CDS or GRMZM2G076075_T01.CDS or GRMZM2G140614_T02.CDS | -
rxn20522_d0: glucose-6-phosphate isomerase d0 | beta-D-Glucose 6-phosphate ⇌ 6-O-phosphonato-beta-D-fructofuranose | plastid_0 | 5.3.1.9 | GRMZM2G076075_T02.CDS or GRMZM2G140614_T01.CDS or GRMZM2G076075_T01.CDS or GRMZM2G140614_T02.CDS | -
rxn19015_d0: phosphofructokinase phosphorylating d0 | ATP + 6-O-phosphonato-beta-D-fructofuranose → ADP + 1,6-di-O-phosphonato-beta-D-fructofuranose + H+ | plastid_0 | 2.7.1.11 | GRMZM5G879882_T03.CDS or GRMZM2G009591_T02.CDS or GRMZM2G009591_T01.CDS or GRMZM2G127717_T02.CDS or GRMZM2G139360_T04.CDS or GRMZM5G879882_T02.CDS or GRMZM2G139360_T01.CDS or GRMZM2G139360_T03.CDS or GRMZM2G127717_T03.CDS or GRMZM5G879882_T01.CDS or GRMZM2G127717_T01.CDS or GRMZM2G139360_T02.CDS or GRMZM2G139360_T06.CDS or GRMZM2G139360_T05.CDS | -
rxn19683_d0: fructose diphosphate aldolase d0 | 1,6-di-O-phosphonato-beta-D-fructofuranose ⇌ Glycerone-phosphate + Glyceraldehyde3-phosphate | plastid_0 | 4.1.2.13 | GRMZM2G069195_T01.CDS or GRMZM2G046284_T01.CDS or GRMZM2G046284_T02.CDS or GRMZM2G089365_T02.CDS or GRMZM2G089365_T01.CDS or GRMZM2G155253_T02.CDS or GRMZM2G155253_T01.CDS | -
rxn27386_d0: triose-phosphate isomerase d0 | Glyceraldehyde3-phosphate ⇌ Glycerone-phosphate | plastid_0 | 5.3.1.1 | GRMZM2G002807_T01.CDS or GRMZM5G852968_T03.CDS or GRMZM5G852968_T02.CDS or GRMZM5G852968_T01.CDS | -
rxn19762_d0: NAD-dependent glyceraldehyde phosphate dehydrogenase d0 | Phosphate + Glyceraldehyde3-phosphate + NAD ⇌ NADH + H+ + 1,3-Bisphospho-D-glycerate | plastid_0 | 1.2.1.12 | GRMZM2G162845_T01.CDS or GRMZM2G039723_T01.CDS or GRMZM2G104632_T01.CDS or GRMZM5G845611_T01.CDS or GRMZM2G051004_T01.CDS or GRMZM5G821433_T01.CDS | -
rxn17199_d0: dehydrogenase glyceraldehyde phosphate nicotinamide adenine dinucleotide phosphate phosphorylating d0 | Phosphate + Glyceraldehyde3-phosphate + NADP ⇌ NADPH + H+ + 1,3-Bisphospho-D-glycerate | plastid_0 | 1.2.1.13 | GRMZM2G162845_T01.CDS or GRMZM2G039723_T01.CDS or GRMZM5G845611_T01.CDS or GRMZM5G821433_T01.CDS | -
rxn20544_d0: 3-PGK | ATP + 3-Phosphoglycerate ⇌ ADP + 1,3-Bisphospho-D-glycerate | plastid_0 | 2.7.2.3 | GRMZM2G089136_T01.CDS or GRMZM2G083016_T01.CDS or GRMZM2G083016_T02.CDS or GRMZM2G047028_T02.CDS or GRMZM2G083016_T03.CDS or GRMZM2G089136_T02.CDS or GRMZM2G047028_T01.CDS | -
rxn19684_d0: hexose diphosphatase d0 | 1,6-di-O-phosphonato-beta-D-fructofuranose + H2O ⇌ 6-O-phosphonato-beta-D-fructofuranose + Phosphate | plastid_0 | 3.1.3.11 | GRMZM2G306732_T01.CDS or GRMZM2G095287_T01.CDS or GRMZM2G306732_T02.CDS | -
rxn38113_n0: 3-phosphoglyceraldehyde dehydrogenase | Phosphate + Glyceraldehyde3-phosphate + NAD ⇌ NADH + H+ + 1,3-Bisphospho-D-glycerate | nucleus_0 | 1.2.1.12 | GRMZM2G071630_T01.CDS or GRMZM2G176307_T01.CDS or GRMZM2G071630_T02.CDS or GRMZM2G176307_T02.CDS | -
rxn38257_n0: 3-PGK | 3-Phosphoglycerate + ATP ⇌ 1,3-Bisphospho-D-glycerate + ADP | nucleus_0 | 2.7.2.3 | GRMZM2G382914_T04.CDS or GRMZM2G089136_T01.CDS or GRMZM2G083016_T02.CDS or GRMZM2G047028_T02.CDS or GRMZM2G089136_T02.CDS or GRMZM2G047028_T01.CDS or GRMZM2G382914_T01.CDS or GRMZM2G382914_T03.CDS or GRMZM2G382914_T02.CDS or GRMZM2G083016_T01.CDS or GRMZM2G083016_T03.CDS or GRMZM2G382914_T05.CDS | -
rxn01169_c0: ATP beta-D-glucose 6-phosphotransferase | ATP + beta-D-Glucose → beta-D-Glucose 6-phosphate + ADP + H+ | cytosol_0 | 2.7.1.1 | GRMZM2G171373_T03.CDS or GRMZM2G058745_T02.CDS or GRMZM2G467069_T02.CDS or GRMZM2G068913_T01.CDS or GRMZM2G104081_T02.CDS or GRMZM2G104081_T01.CDS or GRMZM2G467069_T04.CDS or GRMZM2G467069_T03.CDS or GRMZM2G171373_T01.CDS or GRMZM5G856653_T01.CDS or GRMZM2G051806_T01.CDS or GRMZM2G432801_T01.CDS or GRMZM2G467069_T01.CDS or GRMZM2G171373_T02.CDS or GRMZM2G058745_T01.CDS or GRMZM2G104081_T03.CDS | -
rxn33404_m0: Glucokinase_m0 | ATP + beta-D-Glucose → beta-D-Glucose 6-phosphate + ADP + H+ | mitochondria_0 | 2.7.1.2 | GRMZM2G171373_T03.CDS or GRMZM2G058745_T02.CDS or GRMZM2G467069_T02.CDS or GRMZM2G068913_T01.CDS or GRMZM2G104081_T02.CDS or GRMZM2G104081_T01.CDS or GRMZM2G467069_T04.CDS or GRMZM2G467069_T03.CDS or GRMZM2G171373_T01.CDS or GRMZM5G856653_T01.CDS or GRMZM2G051806_T01.CDS or GRMZM2G432801_T01.CDS or GRMZM2G467069_T01.CDS or GRMZM2G171373_T02.CDS or GRMZM2G058745_T01.CDS or GRMZM2G104081_T03.CDS | -
rxn27851_m0: fructose diphosphate aldolase m0 | 1,6-di-O-phosphonato-beta-D-fructofuranose ⇌ Glycerone-phosphate + Glyceraldehyde3-phosphate | mitochondria_0 | 4.1.2.13 | GRMZM2G069195_T01.CDS or GRMZM2G089365_T02.CDS or GRMZM2G089365_T01.CDS | -
rxn27871_m0: NAD-dependent glyceraldehyde-3-phosphate dehydrogenase m0 | Phosphate + Glyceraldehyde3-phosphate + NAD ⇌ NADH + H+ + 1,3-Bisphospho-D-glycerate | mitochondria_0 | 1.2.1.12 | GRMZM2G071630_T01.CDS or GRMZM2G046804_T02.CDS or GRMZM2G046804_T07.CDS or GRMZM2G046804_T06.CDS or GRMZM2G046804_T05.CDS or GRMZM2G176307_T01.CDS or GRMZM2G046804_T04.CDS or GRMZM2G046804_T01.CDS or GRMZM2G180625_T02.CDS or GRMZM2G046804_T08.CDS or GRMZM2G180625_T01.CDS or GRMZM2G180625_T03.CDS or GRMZM2G071630_T02.CDS or GRMZM2G176307_T02.CDS or GRMZM2G046804_T03.CDS | -
rxn15249_c0: ATP:alpha-D-glucose 6-phosphotransferase | ATP + ALPHA-D-GLUCOSE → ADP + 6-O-phosphonato-alpha-D-glucopyranose + H+ | cytosol_0 | 2.7.1.1 | GRMZM2G171373_T03.CDS or GRMZM2G058745_T02.CDS or GRMZM2G467069_T02.CDS or GRMZM2G068913_T01.CDS or GRMZM2G104081_T02.CDS or GRMZM2G104081_T01.CDS or GRMZM2G467069_T04.CDS or GRMZM2G467069_T03.CDS or GRMZM2G171373_T01.CDS or GRMZM5G856653_T01.CDS or GRMZM2G051806_T01.CDS or GRMZM2G432801_T01.CDS or GRMZM2G467069_T01.CDS or GRMZM2G171373_T02.CDS or GRMZM2G058745_T01.CDS or GRMZM2G104081_T03.CDS | -
rxn33267_m0: ATP:alpha-D-glucose 6-phosphotransferase | ATP + ALPHA-D-GLUCOSE → ADP + 6-O-phosphonato-alpha-D-glucopyranose + H+ | mitochondria_0 | 2.7.1.1 | GRMZM2G171373_T03.CDS or GRMZM2G058745_T02.CDS or GRMZM2G467069_T02.CDS or GRMZM2G068913_T01.CDS or GRMZM2G104081_T02.CDS or GRMZM2G104081_T01.CDS or GRMZM2G467069_T04.CDS or GRMZM2G467069_T03.CDS or GRMZM2G171373_T01.CDS or GRMZM5G856653_T01.CDS or GRMZM2G051806_T01.CDS or GRMZM2G432801_T01.CDS or GRMZM2G467069_T01.CDS or GRMZM2G171373_T02.CDS or GRMZM2G058745_T01.CDS or GRMZM2G104081_T03.CDS | -
rxn27700_d0: ALCOHOL-DEHYDROG-RXN | NAD + Ethanol ⇌ NADH + Acetaldehyde + H+ | plastid_0 | 1.1.1.1 | GRMZM2G098346_T01.CDS or GRMZM2G442658_T07.CDS or GRMZM2G700188_T05.CDS or GRMZM2G442658_T08.CDS or GRMZM2G700188_T01.CDS or GRMZM2G442658_T03.CDS or GRMZM2G442658_T04.CDS or GRMZM2G442658_T02.CDS or GRMZM2G090980_T06.CDS or GRMZM2G046070_T01.CDS or GRMZM2G090980_T03.CDS or GRMZM2G443445_T01.CDS or GRMZM2G090980_T04.CDS or GRMZM5G844562_T01.CDS or AC234163.1_FGT002.CDS or GRMZM2G700188_T03.CDS or GRMZM2G046070_T03.CDS or GRMZM2G442658_T05.CDS or GRMZM2G046070_T02.CDS or GRMZM2G700188_T02.CDS or GRMZM5G844562_T03.CDS or GRMZM2G090980_T02.CDS or GRMZM5G844562_T02.CDS or GRMZM2G700188_T04.CDS or GRMZM2G442658_T06.CDS or GRMZM2G090980_T01.CDS or GRMZM2G118610_T01.CDS or GRMZM2G442658_T01.CDS or GRMZM2G090980_T05.CDS | -
rxn30083_m0: ALCOHOL-DEHYDROG-RXN | NAD + Ethanol ⇌ NADH + Acetaldehyde + H+ | mitochondria_0 | 1.1.1.1 | GRMZM2G098346_T01.CDS or GRMZM2G442658_T07.CDS or GRMZM2G700188_T05.CDS or GRMZM2G442658_T08.CDS or GRMZM2G700188_T01.CDS or GRMZM2G442658_T03.CDS or GRMZM2G442658_T04.CDS or GRMZM2G442658_T02.CDS or GRMZM2G090980_T06.CDS or GRMZM2G046070_T01.CDS or GRMZM2G090980_T03.CDS or GRMZM2G443445_T01.CDS or GRMZM2G090980_T04.CDS or GRMZM5G844562_T01.CDS or AC234163.1_FGT002.CDS or GRMZM2G700188_T03.CDS or GRMZM2G046070_T03.CDS or GRMZM2G442658_T05.CDS or GRMZM2G046070_T02.CDS or GRMZM2G700188_T02.CDS or GRMZM5G844562_T03.CDS or GRMZM2G090980_T02.CDS or GRMZM5G844562_T02.CDS or GRMZM2G700188_T04.CDS or GRMZM2G442658_T06.CDS or GRMZM2G090980_T01.CDS or GRMZM2G118610_T01.CDS or GRMZM2G442658_T01.CDS or GRMZM2G090980_T05.CDS | -
rxn19123_m0: acetaldehyde dehydrogenase NAD m0 | Acetaldehyde + H2O + NAD ⇌ NADH + 2 H+ + Acetate | mitochondria_0 | 1.2.1.3 | GRMZM2G058675_T01.CDS or GRMZM2G125268_T01.CDS or GRMZM2G125268_T03.CDS or GRMZM2G125268_T02.CDS or GRMZM2G058675_T02.CDS | -
rxn38003_n0: 6-phosphofructokinase | 6-O-phosphonato-beta-D-fructofuranose + ATP ⇌ 1,6-di-O-phosphonato-beta-D-fructofuranose + H+ + ADP | nucleus_0 | 2.7.1.11 | GRMZM2G009591_T01.CDS or GRMZM2G139360_T04.CDS or GRMZM5G879882_T02.CDS or GRMZM5G879882_T01.CDS or GRMZM2G127717_T01.CDS or GRMZM2G139360_T05.CDS or GRMZM2G009591_T02.CDS or GRMZM5G879882_T03.CDS or GRMZM2G127717_T02.CDS or AC213693.3_FGT003.CDS or GRMZM2G139360_T01.CDS or GRMZM2G139360_T03.CDS or GRMZM2G127717_T03.CDS or GRMZM2G004932_T01.CDS or GRMZM2G139360_T02.CDS or GRMZM2G139360_T06.CDS | -
rxn38004_w0: 6-phosphofructokinase | 6-O-phosphonato-beta-D-fructofuranose + ATP → 1,6-di-O-phosphonato-beta-D-fructofuranose + H+ + ADP | cell_Wall_0 | 2.7.1.11 | GRMZM2G009591_T01.CDS or GRMZM2G139360_T04.CDS or GRMZM5G879882_T02.CDS or GRMZM5G879882_T01.CDS or GRMZM2G127717_T01.CDS or GRMZM2G139360_T05.CDS or GRMZM2G009591_T02.CDS or GRMZM5G879882_T03.CDS or GRMZM2G127717_T02.CDS or AC213693.3_FGT003.CDS or GRMZM2G139360_T01.CDS or GRMZM2G139360_T03.CDS or GRMZM2G127717_T03.CDS or GRMZM2G004932_T01.CDS or GRMZM2G139360_T02.CDS or GRMZM2G139360_T06.CDS | -
rxn38034_n0: ALCOHOL-DEHYDROG-RXN | NAD + Ethanol ⇌ NADH + Acetaldehyde + H+ | nucleus_0 | 1.1.1.1 | GRMZM2G098346_T01.CDS or GRMZM2G442658_T07.CDS or GRMZM2G700188_T05.CDS or GRMZM2G442658_T08.CDS or GRMZM2G700188_T01.CDS or GRMZM2G442658_T03.CDS or GRMZM2G442658_T04.CDS or GRMZM2G442658_T02.CDS or GRMZM2G090980_T06.CDS or GRMZM2G046070_T01.CDS or GRMZM2G090980_T03.CDS or GRMZM2G443445_T01.CDS or GRMZM2G090980_T04.CDS or GRMZM5G844562_T01.CDS or AC234163.1_FGT002.CDS or GRMZM2G700188_T03.CDS or GRMZM2G046070_T03.CDS or GRMZM2G442658_T05.CDS or GRMZM2G046070_T02.CDS or GRMZM2G700188_T02.CDS or GRMZM5G844562_T03.CDS or GRMZM2G090980_T02.CDS or GRMZM5G844562_T02.CDS or GRMZM2G700188_T04.CDS or GRMZM2G442658_T06.CDS or GRMZM2G090980_T01.CDS or GRMZM2G118610_T01.CDS or GRMZM2G442658_T01.CDS or GRMZM2G090980_T05.CDS | -
rxn38359_n0: ATP:alpha-D-glucose 6-phosphotransferase | ATP + ALPHA-D-GLUCOSE → H+ + ADP + 6-O-phosphonato-alpha-D-glucopyranose | nucleus_0 | 2.7.1.1 | GRMZM2G171373_T03.CDS or GRMZM2G058745_T02.CDS or GRMZM2G467069_T02.CDS or GRMZM2G068913_T01.CDS or GRMZM2G104081_T02.CDS or GRMZM2G104081_T01.CDS or GRMZM2G467069_T04.CDS or GRMZM2G467069_T03.CDS or GRMZM2G171373_T01.CDS or GRMZM5G856653_T01.CDS or GRMZM2G051806_T01.CDS or GRMZM2G432801_T01.CDS or GRMZM2G467069_T01.CDS or GRMZM2G171373_T02.CDS or GRMZM2G058745_T01.CDS or GRMZM2G104081_T03.CDS | -
rxn19685_n0: hexose diphosphatase n0 | 6-O-phosphonato-beta-D-fructofuranose + Phosphate → H2O + 1,6-di-O-phosphonato-beta-D-fructofuranose | nucleus_0 | 3.1.3.11 | unknown gene | -